Biosynthesis of nucleotide sugars - Undibacterium sp. YM2
KEGG pathway uny01250
Organism: Undibacterium sp. YM2 (Prokaryotes > Bacteria > Betaproteobacteria > Undibacterium)
Genes are placed on KEGG's reference pathway by orthology. The organism may not use every step.
Only part of this genome's gene assignments is listed here.
Class: Pathway map

[UDP-MurNAc biosynthesis, Fru-6P => UDP-MurNAc (module M00995, complete in this genome)]
(1) D-Fructose 6-phosphate => D-Glucosamine 6-phosphate. L-Glutamine + D-Fructose 6-phosphate <=> L-Glutamate + D-Glucosamine 6-phosphate (R00768, EC 2.6.1.16). Catalysed by glutamine---fructose-6-phosphate transaminase (isomerizing): UNDYM_1497.
(2) D-Glucosamine 6-phosphate => alpha-D-Glucosamine 1-phosphate. alpha-D-Glucosamine 1-phosphate <=> D-Glucosamine 6-phosphate (R02060, EC 5.4.2.10). Catalysed by phosphoglucosamine mutase: glmM (UNDYM_2963).
(3) alpha-D-Glucosamine 1-phosphate => N-Acetyl-alpha-D-glucosamine 1-phosphate. Acetyl-CoA + alpha-D-Glucosamine 1-phosphate <=> CoA + N-Acetyl-alpha-D-glucosamine 1-phosphate (R05332, EC 2.3.1.157). Catalysed by bifunctional UDP-N-acetylglucosamine pyrophosphorylase / glucosamine-1-phosphate N-acetyltransferase: glmU (UNDYM_0159).
(4) N-Acetyl-alpha-D-glucosamine 1-phosphate => UDP-N-acetyl-alpha-D-glucosamine. UTP + N-Acetyl-alpha-D-glucosamine 1-phosphate <=> Diphosphate + UDP-N-acetyl-alpha-D-glucosamine (R00416, EC 2.7.7.23). Catalysed by bifunctional UDP-N-acetylglucosamine pyrophosphorylase / glucosamine-1-phosphate N-acetyltransferase: glmU.
(5) UDP-N-acetyl-alpha-D-glucosamine => UDP-N-acetyl-3-(1-carboxyvinyl)-D-glucosamine. Phosphoenolpyruvate + UDP-N-acetyl-alpha-D-glucosamine <=> UDP-N-acetyl-3-(1-carboxyvinyl)-D-glucosamine + Orthophosphate (R00660, EC 2.5.1.7). Catalysed by UDP-N-acetylglucosamine 1-carboxyvinyltransferase: murA (UNDYM_4932).
(6) UDP-N-acetyl-3-(1-carboxyvinyl)-D-glucosamine => UDP-N-acetylmuramate. UDP-N-acetylmuramate + NAD+ <=> UDP-N-acetyl-3-(1-carboxyvinyl)-D-glucosamine + NADH + H+ (R03191, EC 1.3.1.98). Catalysed by UDP-N-acetylmuramate dehydrogenase: murB (UNDYM_1594). Alternatively: UDP-N-acetylmuramate + NADP+ <=> UDP-N-acetyl-3-(1-carboxyvinyl)-D-glucosamine + NADPH + H+ (R03192, EC 1.3.1.98). Catalysed by UDP-N-acetylmuramate dehydrogenase: murB.

[dTDP-L-Rha biosynthesis, Glc-1P => dTDP-L-Rha (module M00793, complete in this genome)]
(1) D-Glucose 1-phosphate => dTDP-glucose. dTTP + D-Glucose 1-phosphate <=> Diphosphate + dTDP-glucose (R02328, EC 2.7.7.24). Catalysed by glucose-1-phosphate thymidylyltransferase: rmlA (UNDYM_4590).
(2) dTDP-glucose => dTDP-4-oxo-6-deoxy-D-glucose. dTDP-glucose <=> dTDP-4-oxo-6-deoxy-D-glucose + H2O (R06513, EC 4.2.1.46). Catalysed by dTDP-glucose 4,6-dehydratase: rfbB (UNDYM_4589).
(3) dTDP-4-oxo-6-deoxy-D-glucose <=> dTDP-4-dehydro-beta-L-rhamnose (R06514, EC 5.1.3.13). Catalysed by dTDP-4-dehydrorhamnose 3,5-epimerase: rfbC-2 (UNDYM_2257), rmlC (UNDYM_4591).
(4) dTDP-4-dehydro-beta-L-rhamnose => dTDP-L-rhamnose. Reaction R02777.

[CMP-KDO biosynthesis, ribulose-5P => CMP-KDO (module M00063, complete in this genome)]
(1) D-Ribulose 5-phosphate => D-Arabinose 5-phosphate. Reaction R01530.
(2) D-Arabinose 5-phosphate => 3-Deoxy-D-manno-octulosonate 8-phosphate. 3-Deoxy-D-manno-octulosonate 8-phosphate + Orthophosphate <=> Phosphoenolpyruvate + D-Arabinose 5-phosphate + H2O (R03254, EC 2.5.1.55). Catalysed by 2-dehydro-3-deoxyphosphooctonate aldolase (KDO 8-P synthase): kdsA (UNDYM_4607).
(3) 3-Deoxy-D-manno-octulosonate 8-phosphate => 3-Deoxy-D-manno-octulosonate. Reaction R03350.
(4) 3-Deoxy-D-manno-octulosonate => CMP-3-deoxy-D-manno-octulosonate. CTP + 3-Deoxy-D-manno-octulosonate <=> Diphosphate + CMP-3-deoxy-D-manno-octulosonate (R03351, EC 2.7.7.38). Catalysed by 3-deoxy-manno-octulosonate cytidylyltransferase (CMP-KDO synthetase): kdsB (UNDYM_1539).

[UDP-Glc biosynthesis, Glc => UDP-Glc (module M00549, complete in this genome)]
(1) alpha-D-Glucose => alpha-D-Glucose 6-phosphate. ATP + alpha-D-Glucose <=> ADP + alpha-D-Glucose 6-phosphate (R01786, EC 2.7.1.2). Catalysed by glucokinase: UNDYM_1077.
(2) alpha-D-Glucose 6-phosphate => D-Glucose 1-phosphate. Reaction R00959.
(3) D-Glucose 1-phosphate => UDP-glucose. UTP + D-Glucose 1-phosphate <=> Diphosphate + UDP-glucose (R00289, EC 2.7.7.9). Catalysed by UTP--glucose-1-phosphate uridylyltransferase: galU (UNDYM_2541).

[UDP-MurNAc biosynthesis, anhMurNAc => UDP-MurNAc (module M00996, complete in this genome)]
(1) 1,6-Anhydro-N-acetyl-beta-muramate => N-Acetylmuramic acid 6-phosphate. ATP + 1,6-Anhydro-N-acetyl-beta-muramate + H2O <=> ADP + N-Acetylmuramic acid 6-phosphate (R12755, EC 2.7.1.170). Catalysed by anhydro-N-acetylmuramic acid kinase: anmK (UNDYM_4735).
(2) N-Acetylmuramic acid 6-phosphate => N-Acetylmuramate. N-Acetylmuramic acid 6-phosphate + H2O <=> N-Acetylmuramate + Orthophosphate (R11785, EC 3.1.3.105). Catalysed by N-acetyl-D-muramate 6-phosphate phosphatase: gph-1 (UNDYM_3586).
(3) N-Acetylmuramate => N-Acetylmuramic acid alpha-1-phosphate. Reaction R11024.
(4) N-Acetylmuramic acid alpha-1-phosphate => UDP-N-acetylmuramate. Reaction R11025.

[CDP-Abe biosynthesis, Glc-1P => CDP-Abe (module M01030, partly present)]
(1) D-Glucose 1-phosphate => CDP-glucose. CTP + D-Glucose 1-phosphate <=> Diphosphate + CDP-glucose (R00956, EC 2.7.7.33). Catalysed by glucose-1-phosphate cytidylyltransferase: rfbF (UNDYM_2255).
(2) CDP-glucose => CDP-4-dehydro-6-deoxy-D-glucose. CDP-glucose <=> CDP-4-dehydro-6-deoxy-D-glucose + H2O (R02426, EC 4.2.1.45). Catalysed by CDP-glucose 4,6-dehydratase: rfbG (UNDYM_2256).
(3) CDP-4-dehydro-6-deoxy-D-glucose => CDP-4-dehydro-3,6-dideoxy-D-glucose. Reaction R03391 or R03392.
(4) CDP-4-dehydro-3,6-dideoxy-D-glucose => CDP-abequose. Reaction R08711.

[Further reactions]
- UDP-N-acetyl-alpha-D-glucosamine => UDP-2-acetamido-4-dehydro-2,6-dideoxyglucose. UDP-N-acetyl-alpha-D-glucosamine <=> UDP-2-acetamido-4-dehydro-2,6-dideoxyglucose + H2O (R10266, EC 4.2.1.135). Catalysed by UDP-N-acetylglucosamine 4,6-dehydratase: wbfY (UNDYM_4600).
- Sedoheptulose 7-phosphate <=> D-glycero-beta-D-manno-Heptose 7-phosphate (R05645, EC 5.3.1.28). Catalysed by D-sedoheptulose 7-phosphate isomerase: gmhA (UNDYM_5228).
- D-glycero-beta-D-manno-Heptose 7-phosphate => D-glycero-beta-D-manno-Heptose 1,7-bisphosphate. ATP + D-glycero-beta-D-manno-Heptose 7-phosphate <=> ADP + D-glycero-beta-D-manno-Heptose 1,7-bisphosphate (R05646, EC 2.7.1.167). Catalysed by D-glycero-beta-D-manno-heptose-7-phosphate kinase: waaE (UNDYM_3571).
- GDP-mannose => GDP-4-dehydro-6-deoxy-D-mannose. GDP-mannose <=> GDP-4-dehydro-6-deoxy-D-mannose + H2O (R00888, EC 4.2.1.47). Catalysed by GDPmannose 4,6-dehydratase: gmd (UNDYM_5265).
- Sedoheptulose 7-phosphate <=> D-glycero-alpha-D-manno-Heptose 7-phosphate (R09769, EC 5.3.1.28). Catalysed by D-sedoheptulose 7-phosphate isomerase: gmhA.
- UDP-glucose => UDP-glucuronate. UDP-glucose + H2O + 2 NAD+ <=> UDP-glucuronate + 2 NADH + 2 H+ (R00286, EC 1.1.1.22). Catalysed by UDPglucose 6-dehydrogenase: udg2 (UNDYM_3572).
- UDP-N-acetyl-alpha-D-glucosamine <=> UDP-N-acetyl-D-mannosamine (R00420, EC 5.1.3.14). Catalysed by UDP-N-acetylglucosamine 2-epimerase (non-hydrolysing): wecB (UNDYM_2132).
- alpha-D-Glucose 6-phosphate <=> D-Fructose 6-phosphate (R13199, EC 5.3.1.9). Catalysed by glucose-6-phosphate isomerase: pgi (UNDYM_1005), pgi (UNDYM_3318).
- D-Fructose => D-Fructose 6-phosphate. ATP + D-Fructose <=> ADP + D-Fructose 6-phosphate (R00760, EC 2.7.1.4). Catalysed by fructokinase: pfkB (UNDYM_3677).

[Modules complete in this genome]
- CMP-KDO biosynthesis, ribulose-5P => CMP-KDO (M00063)
- UDP-Glc biosynthesis, Glc => UDP-Glc (M00549)
- dTDP-L-Rha biosynthesis, Glc-1P => dTDP-L-Rha (M00793)
- UDP-GlcNAc biosynthesis, prokaryotes, Fru-6P => UDP-GlcNAc (M00909)
- UDP-MurNAc biosynthesis, Fru-6P => UDP-MurNAc (M00995)
- UDP-QuiNAc biosynthesis, UDP-GlcNAc => UDP-QuiNAc (M01009)
- UDP-MurNAc biosynthesis, anhMurNAc => UDP-MurNAc (M00996)
- GDP-6-deoxy-Tal biosynthesis, GDP-Man => GDP-6-deoxy-Tal (M01019)
